Porphyrin and chlorophyll metabolism in Antarctobacter heliothermus
Subsystem of Antarctobacter_heliothermus (AuReMe/HoloInteract), a genome-scale metabolic model of Antarctobacter heliothermus. It holds 8 reactions and 12 genes.
The model file names no subsystems; reactions are grouped by the subsystem or pathway that their identifiers have in BiGG, VMH, KEGG or MetaCyc, so a group may be only a fragment of its pathway.

- 3,8-divinyl protochlorophyllide a + NADPH + H+ + hν -> NADP+ + chlorophyllide a2 in the cytosol. chlorophyllide-a:NADP+ 7,8-oxidoreductase, encoded by BSI__Pflu_U_BE1__k141_66348_2.
- 2 ATP + 2 cob(II)inamide + a [reduced flavoprotein] -> 2 adenosylcobinamide + 2 triphosphate + an [oxidized flavoprotein] + 2 H+ in the cytosol. ATP:cobinamide Cobeta-adenosyltransferase, encoded by (BSI__Pflu_U_BE1__k141_175630_4) or (BSI__Pflu_U_BE1__k141_112472_3).
- adenosylcobinamide + GTP -> adenosyl-cobinamide phosphate + GDP + H+ in the cytosol. rxn04413, encoded by BSI__Pflu_U_BE1__k141_174461_3.
- 2 S-adenosyl-L-methionine + uroporphyrinogen-III -> 2 S-adenosyl-L-homocysteine + precorrin-2 + H+ in the cytosol. S-Adenosyl-L-methionine:uroporphyrin-III C-methyltransferase, encoded by (BSI__Pflu_U_BE1__k141_24544_3) or (BSI__Pflu_U_BE1__k141_177926_2) or (BSI__Pflu_U_BE1__k141_151021_16) or (BSI__Pflu_U_BE1__k141_94102_1).
- preuroporphyrinogen -> uroporphyrinogen-I + H2O in the cytosol. rxn02265, no gene assigned.
- uroporphyrinogen-I + 4 H+ -> coproporphyrinogen I + 4 CO2 in the cytosol. Uroporphyrinogen I carboxy-lyase, encoded by (BSI__Pflu_U_BE1__k141_147879_5) or (BSI__Pflu_U_BE1__k141_132513_7).
- 4 Fe2+ + 4 H+ + dioxygen -> 4 Fe3+ + 2 H2O in the cytosol. Fe(II):oxygen oxidoreductase, encoded by BSI__Pflu_U_BE1__k141_37743_7.
- 2 S-adenosyl-L-methionine + precorrin-6B -> precorrin-8x + 2 S-adenosyl-L-homocysteine + CO2 + H+ in the cytosol. S-Adenosyl-L-methionine:1-precorrin-6Y C5,15-methyltransferase, encoded by BSI__Pflu_U_BE1__k141_147126_3.

Genes: BSI__Pflu_U_BE1__k141_174461_3, BSI__Pflu_U_BE1__k141_147879_5, BSI__Pflu_U_BE1__k141_132513_7, BSI__Pflu_U_BE1__k141_66348_2, BSI__Pflu_U_BE1__k141_175630_4, BSI__Pflu_U_BE1__k141_112472_3, BSI__Pflu_U_BE1__k141_24544_3, BSI__Pflu_U_BE1__k141_177926_2, BSI__Pflu_U_BE1__k141_151021_16, BSI__Pflu_U_BE1__k141_94102_1, BSI__Pflu_U_BE1__k141_37743_7, BSI__Pflu_U_BE1__k141_147126_3